1384484.3 (emmamglass/ProbioticsAndWomensHealth): Fatty Acid Degradation
Organism: Adlercreutzia equolifaciens DSM 19450
6 reactions and 6 genes.
The model file names no subsystems; reactions are grouped by the subsystem or pathway that their identifiers have in BiGG, VMH, KEGG or MetaCyc, so a group may be only a fragment of its pathway.
The model names genes by KEGG entries, such as aeq:AEQU_0943. These are probably homologs, not this organism's own genes.

1. Butanoyl-CoA:oxygen 2-oxidoreductase, EC 1.3.3.6, 1.3.8.1, 1.3.99.-
   Butyryl-CoA + FAD <=> Crotonyl-CoA + FADH2  (cytosol)
   Genes: aeq:AEQU_0943 or cpau:EHF44_04870 or salr:FQU85_01460 or ctc:CTC_01387

2. Probable Enoyl-Coa Hydratase/Isomerase, EC 4.2.1.-, 4.2.1.17, 4.2.1.55
   H2O + Crotonyl-CoA <=> (S)-3-Hydroxybutyryl-CoA  (cytosol)
   Genes: mphl:MPHLCCUG_01533

3. Lauroyl-CoA:(acceptor) 2,3-oxidoreductase, EC 1.3.3.6, 1.3.99.-, 1.3.99.13
   (2E)-Dodecenoyl-CoA + FADH2 => Lauroyl-CoA + FAD  (cytosol)
   Genes: aeq:AEQU_0943 or salr:FQU85_01460

4. Octanoyl-CoA:oxygen 2-oxidoreductase, EC 1.3.3.6, 1.3.99.-, 1.3.99.13
   (2E)-Octenoyl-CoA + FADH2 => Octanoyl-CoA + FAD  (cytosol)
   Genes: aeq:AEQU_0943 or salr:FQU85_01460

5. Decanoyl-CoA:(acceptor) 2,3-oxidoreductase, EC 1.3.3.6, 1.3.99.-, 1.3.99.13
   (2E)-Decenoyl-CoA + FADH2 => Decanoyl-CoA + FAD  (cytosol)
   Genes: aeq:AEQU_0943 or salr:FQU85_01460

6. Aldehyde:NAD+ oxidoreductase, EC 1.2.1.3, 1.2.1.5
   H2O + NAD + RCHO <=> Fatty acid + NADH + 2 H+  (cytosol)
   Genes: aeq:AEQU_0088